A KEGG organism pathway
Organism: Bacillus subtilis subsp. subtilis BSP1 (Prokaryotes > Bacteria > Bacilli > Bacillus)
Genes are placed on KEGG's reference pathway by orthology. The organism may not use every step.

[Reaction sequence 1]
1. Pyruvate + Thiamin diphosphate => 2-(alpha-Hydroxyethyl)thiamine diphosphate. Pyruvate + Thiamin diphosphate <=> 2-(alpha-Hydroxyethyl)thiamine diphosphate + CO2 (R00014, EC 1.2.4.1). Catalysed by pyruvate dehydrogenase E1 component subunit alpha: A7A1_0569; pyruvate dehydrogenase E1 component subunit beta: A7A1_0568.
2. 2-(alpha-Hydroxyethyl)thiamine diphosphate + Enzyme N6-(lipoyl)lysine <=> [Dihydrolipoyllysine-residue acetyltransferase] S-acetyldihydrolipoyllysine + Thiamin diphosphate (R03270, EC 1.2.4.1). Catalysed by pyruvate dehydrogenase E1 component subunit alpha: A7A1_0569; pyruvate dehydrogenase E1 component subunit beta: A7A1_0568.
3. [Dihydrolipoyllysine-residue acetyltransferase] S-acetyldihydrolipoyllysine => Acetyl-CoA + Enzyme N6-(dihydrolipoyl)lysine. Acetyl-CoA + Enzyme N6-(dihydrolipoyl)lysine <=> CoA + [Dihydrolipoyllysine-residue acetyltransferase] S-acetyldihydrolipoyllysine (R02569, EC 2.3.1.12). Catalysed by pyruvate dehydrogenase E2 component (dihydrolipoyllysine-residue acetyltransferase): A7A1_0567, A7A1_0609.
- Alternative to steps 1-3: Pyruvate => Acetyl-CoA. Pyruvate + CoA + NAD+ <=> Acetyl-CoA + CO2 + NADH + H+ (R00209, EC 1.2.1.104). Catalysed by pyruvate dehydrogenase E1 component subunit alpha: A7A1_0569; pyruvate dehydrogenase E1 component subunit beta: A7A1_0568; dihydrolipoyl dehydrogenase: A7A1_0566, A7A1_0608, A7A1_3637; pyruvate dehydrogenase E2 component (dihydrolipoyllysine-residue acetyltransferase): A7A1_0567, A7A1_0609.
4. Enzyme N6-(dihydrolipoyl)lysine <=> Enzyme N6-(lipoyl)lysine. Enzyme N6-(dihydrolipoyl)lysine + NAD+ <=> Enzyme N6-(lipoyl)lysine + NADH + H+ (R07618, EC 1.8.1.4). Catalysed by dihydrolipoyl dehydrogenase: A7A1_0566, A7A1_0608, A7A1_3637.

[Reaction sequence 2]
1. Glycine + Lipoylprotein <=> [Protein]-S8-aminomethyldihydrolipoyllysine + CO2 (R03425, EC 1.4.4.2). Catalysed by glycine cleavage system P protein (glycine dehydrogenase) subunit 1: A7A1_3586; glycine cleavage system P protein (glycine dehydrogenase) subunit 2: Glycine dehydrogenase (decarboxylating (A7A1_3587).
2. [Protein]-S8-aminomethyldihydrolipoyllysine + Tetrahydrofolate <=> Dihydrolipoylprotein + 5,10-Methylenetetrahydrofolate + Ammonia (R04125, EC 2.1.2.10). Catalysed by glycine cleavage system T protein (aminomethyltransferase): A7A1_3585.
3. Dihydrolipoylprotein <=> Lipoylprotein. Dihydrolipoylprotein + NAD+ <=> Lipoylprotein + NADH + H+ (R03815, EC 1.8.1.4). Catalysed by dihydrolipoyl dehydrogenase: A7A1_0566, A7A1_0608, A7A1_3637.
4. From the substrate of step 2: Glycine + Tetrahydrofolate => Ammonia + 5,10-Methylenetetrahydrofolate. Glycine + Tetrahydrofolate + NAD+ <=> 5,10-Methylenetetrahydrofolate + Ammonia + CO2 + NADH + H+ (R01221, EC 1.4.1.27). Catalysed by glycine cleavage system P protein (glycine dehydrogenase) subunit 1: A7A1_3586; glycine cleavage system P protein (glycine dehydrogenase) subunit 2: Glycine dehydrogenase (decarboxylating; dihydrolipoyl dehydrogenase: A7A1_0566, A7A1_0608, A7A1_3637; glycine cleavage system T protein (aminomethyltransferase): A7A1_3585; glycine cleavage system H protein: A7A1_2498.

[Reaction sequence 3]
1. Octanoyl-[acp] => [Glycine cleavage system H]-N6-octanoyl-L-lysine. Octanoyl-[acp] + Glycine cleavage system H <=> [Glycine cleavage system H]-N6-octanoyl-L-lysine + Acyl-carrier protein (R12428, EC 2.3.1.181). Catalysed by lipoyl(octanoyl) transferase: A7A1_3589.
2. [Glycine cleavage system H]-N6-octanoyl-L-lysine => Dihydrolipoylprotein. [Glycine cleavage system H]-N6-octanoyl-L-lysine + [Fe-S] cluster scaffold protein carrying a [4Fe-4S]2+ cluster + 2 S-Adenosyl-L-methionine + 2 Reduced [2Fe-2S] ferredoxin + 8 H+ <=> Dihydrolipoylprotein + [Fe-S] cluster scaffold protein + 2 Hydrogen sulfide + 4 Fe2+ + 2 L-Methionine + 2 5'-Deoxyadenosine + 2 Oxidized [2Fe-2S] ferredoxin (R12424, EC 2.8.1.8). Catalysed by lipoyl synthase: A7A1_2339.
3. Dihydrolipoylprotein => Enzyme N6-(dihydrolipoyl)lysine. Dihydrolipoylprotein + Lipoyl-carrier protein E2 <=> Glycine cleavage system H + Enzyme N6-(dihydrolipoyl)lysine (R12432, EC 2.3.1.204). Catalysed by lipoyl-[GcvH]:protein N-lipoyltransferase: A7A1_0183.

[Further reactions]
- [Lipoyl-carrier protein E2]-N6-octanoyl-L-lysine => Enzyme N6-(dihydrolipoyl)lysine. [Lipoyl-carrier protein E2]-N6-octanoyl-L-lysine + [Fe-S] cluster scaffold protein carrying a [4Fe-4S]2+ cluster + 2 S-Adenosyl-L-methionine + 2 Reduced [2Fe-2S] ferredoxin + 8 H+ <=> Enzyme N6-(dihydrolipoyl)lysine + [Fe-S] cluster scaffold protein + 2 Hydrogen sulfide + 4 Fe2+ + 2 L-Methionine + 2 5'-Deoxyadenosine + 2 Oxidized [2Fe-2S] ferredoxin (R12423, EC 2.8.1.8). Catalysed by lipoyl synthase: A7A1_2339.
- Links Enzyme N6-(dihydrolipoyl)lysine + 2-Methylpropanoyl-CoA and [Dihydrolipoyllysine-residue (2-methylpropanoyl)transferase] S-(2-methylpropanoyl)dihydrolipoyllysine. 2-Methylpropanoyl-CoA + Enzyme N6-(dihydrolipoyl)lysine <=> CoA + [Dihydrolipoyllysine-residue (2-methylpropanoyl)transferase] S-(2-methylpropanoyl)dihydrolipoyllysine (R02662, EC 2.3.1.168). Catalysed by 2-oxoisovalerate dehydrogenase E2 component (dihydrolipoyl transacylase): A7A1_3640.
- Links Enzyme N6-(dihydrolipoyl)lysine + (S)-2-Methylbutanoyl-CoA and [Dihydrolipoyllysine-residue (2-methylpropanoyl)transferase] S-(2-methylbutanoyl)dihydrolipoyllysine. (S)-2-Methylbutanoyl-CoA + Enzyme N6-(dihydrolipoyl)lysine <=> CoA + [Dihydrolipoyllysine-residue (2-methylpropanoyl)transferase] S-(2-methylbutanoyl)dihydrolipoyllysine (R03174, EC 2.3.1.168). Catalysed by 2-oxoisovalerate dehydrogenase E2 component (dihydrolipoyl transacylase): A7A1_3640.
- Links Enzyme N6-(dihydrolipoyl)lysine + 3-Methylbutanoyl-CoA and [Dihydrolipoyllysine-residue (2-methylpropanoyl)transferase] S-(3-methylbutanoyl)dihydrolipoyllysine. 3-Methylbutanoyl-CoA + Enzyme N6-(dihydrolipoyl)lysine <=> CoA + [Dihydrolipoyllysine-residue (2-methylpropanoyl)transferase] S-(3-methylbutanoyl)dihydrolipoyllysine (R04097, EC 2.3.1.168). Catalysed by 2-oxoisovalerate dehydrogenase E2 component (dihydrolipoyl transacylase): A7A1_3640.
- 2-Oxoglutarate + Thiamin diphosphate => 3-Carboxy-1-hydroxypropyl-ThPP. 2-Oxoglutarate + Thiamin diphosphate <=> 3-Carboxy-1-hydroxypropyl-ThPP + CO2 (R00621, EC 1.2.4.2). Catalysed by 2-oxoglutarate dehydrogenase E1 component: A7A1_2807.
- 3-Carboxy-1-hydroxypropyl-ThPP + Enzyme N6-(lipoyl)lysine <=> [Dihydrolipoyllysine-residue succinyltransferase] S-succinyldihydrolipoyllysine + Thiamin diphosphate (R03316, EC 1.2.4.2). Catalysed by 2-oxoglutarate dehydrogenase E1 component: A7A1_2807.
- Links Thiamin diphosphate + 3-Methyl-2-oxobutanoic acid and 2-Methyl-1-hydroxypropyl-ThPP. 3-Methyl-2-oxobutanoic acid + Thiamin diphosphate <=> 2-Methyl-1-hydroxypropyl-ThPP + CO2 (R07599, EC 1.2.4.4). Catalysed by 2-oxoisovalerate dehydrogenase E1 component subunit alpha: A7A1_3638; 2-oxoisovalerate dehydrogenase E1 component subunit beta: A7A1_3639.
- Links 2-Methyl-1-hydroxypropyl-ThPP + Enzyme N6-(lipoyl)lysine and Thiamin diphosphate + [Dihydrolipoyllysine-residue (2-methylpropanoyl)transferase] S-(2-methylpropanoyl)dihydrolipoyllysine. 2-Methyl-1-hydroxypropyl-ThPP + Enzyme N6-(lipoyl)lysine <=> [Dihydrolipoyllysine-residue (2-methylpropanoyl)transferase] S-(2-methylpropanoyl)dihydrolipoyllysine + Thiamin diphosphate (R07600, EC 1.2.4.4). Catalysed by 2-oxoisovalerate dehydrogenase E1 component subunit alpha: A7A1_3638; 2-oxoisovalerate dehydrogenase E1 component subunit beta: A7A1_3639.
- Links Thiamin diphosphate + 4-Methyl-2-oxopentanoate and 3-Methyl-1-hydroxybutyl-ThPP. 4-Methyl-2-oxopentanoate + Thiamin diphosphate <=> 3-Methyl-1-hydroxybutyl-ThPP + CO2 (R07601, EC 1.2.4.4). Catalysed by 2-oxoisovalerate dehydrogenase E1 component subunit alpha: A7A1_3638; 2-oxoisovalerate dehydrogenase E1 component subunit beta: A7A1_3639.
- Links 3-Methyl-1-hydroxybutyl-ThPP + Enzyme N6-(lipoyl)lysine and Thiamin diphosphate + [Dihydrolipoyllysine-residue (2-methylpropanoyl)transferase] S-(3-methylbutanoyl)dihydrolipoyllysine. 3-Methyl-1-hydroxybutyl-ThPP + Enzyme N6-(lipoyl)lysine <=> [Dihydrolipoyllysine-residue (2-methylpropanoyl)transferase] S-(3-methylbutanoyl)dihydrolipoyllysine + Thiamin diphosphate (R07602, EC 1.2.4.4). Catalysed by 2-oxoisovalerate dehydrogenase E1 component subunit alpha: A7A1_3638; 2-oxoisovalerate dehydrogenase E1 component subunit beta: A7A1_3639.
- Links Thiamin diphosphate + (S)-3-Methyl-2-oxopentanoic acid and 2-Methyl-1-hydroxybutyl-ThPP. (S)-3-Methyl-2-oxopentanoic acid + Thiamin diphosphate <=> 2-Methyl-1-hydroxybutyl-ThPP + CO2 (R07603, EC 1.2.4.4). Catalysed by 2-oxoisovalerate dehydrogenase E1 component subunit alpha: A7A1_3638; 2-oxoisovalerate dehydrogenase E1 component subunit beta: A7A1_3639.
- Links 2-Methyl-1-hydroxybutyl-ThPP + Enzyme N6-(lipoyl)lysine and Thiamin diphosphate + [Dihydrolipoyllysine-residue (2-methylpropanoyl)transferase] S-(2-methylbutanoyl)dihydrolipoyllysine. 2-Methyl-1-hydroxybutyl-ThPP + Enzyme N6-(lipoyl)lysine <=> [Dihydrolipoyllysine-residue (2-methylpropanoyl)transferase] S-(2-methylbutanoyl)dihydrolipoyllysine + Thiamin diphosphate (R07604, EC 1.2.4.4). Catalysed by 2-oxoisovalerate dehydrogenase E1 component subunit alpha: A7A1_3638; 2-oxoisovalerate dehydrogenase E1 component subunit beta: A7A1_3639.
- [Dihydrolipoyllysine-residue succinyltransferase] S-glutaryldihydrolipoyllysine => Enzyme N6-(dihydrolipoyl)lysine + Glutaryl-CoA. Glutaryl-CoA + Enzyme N6-(dihydrolipoyl)lysine <=> CoA + [Dihydrolipoyllysine-residue succinyltransferase] S-glutaryldihydrolipoyllysine (R02571, EC 2.3.1.61). Catalysed by 2-oxoglutarate dehydrogenase E2 component (dihydrolipoamide succinyltransferase): A7A1_2806.
- [Dihydrolipoyllysine-residue succinyltransferase] S-succinyldihydrolipoyllysine => Succinyl-CoA + Enzyme N6-(dihydrolipoyl)lysine. Succinyl-CoA + Enzyme N6-(dihydrolipoyl)lysine <=> CoA + [Dihydrolipoyllysine-residue succinyltransferase] S-succinyldihydrolipoyllysine (R02570, EC 2.3.1.61). Catalysed by 2-oxoglutarate dehydrogenase E2 component (dihydrolipoamide succinyltransferase): A7A1_2806.
- (R)-Lipoate => Lipoyl-AMP. ATP + (R)-Lipoate <=> Diphosphate + Lipoyl-AMP (R07770, EC 6.3.1.20). Catalysed by lipoate---protein ligase: A7A1_3709.
- Octanoic acid => [Lipoyl-carrier protein E2]-N6-octanoyl-L-lysine. ATP + Octanoic acid + Lipoyl-carrier protein E2 <=> [Lipoyl-carrier protein E2]-N6-octanoyl-L-lysine + AMP + Diphosphate (R12429, EC 6.3.1.20). Catalysed by lipoate---protein ligase: A7A1_3709.
- (R)-Lipoate => Lipoylprotein. ATP + (R)-Lipoate + Glycine cleavage system H <=> Lipoylprotein + AMP + Diphosphate (R12433, EC 6.3.1.20). Catalysed by lipoate---protein ligase: A7A1_3709.
- Dihydrolipoate => Dihydrolipoyl-AMP. ATP + Dihydrolipoate <=> Dihydrolipoyl-AMP + Diphosphate (R12434). Catalysed by lipoate---protein ligase: A7A1_3709.
- (R)-Lipoate => Enzyme N6-(lipoyl)lysine. ATP + (R)-Lipoate + Lipoyl-carrier protein E2 <=> Enzyme N6-(lipoyl)lysine + AMP + Diphosphate (R12449, EC 6.3.1.20). Catalysed by lipoate---protein ligase: A7A1_3709.

Name of this pathway: Lipoic acid metabolism - Bacillus subtilis subsp. subtilis BSP1
KEGG pathway bsl00785
Class: Metabolism > Metabolism of cofactors and vitamins

[Modules complete in this genome]
- Glycine cleavage system (M00621)
- Pyruvate oxidation, pyruvate => acetyl-CoA (M00307)
- Lipoic acid biosynthesis, animals and bacteria, octanoyl-ACP => dihydrolipoyl-H => dihydrolipoyl-E2 (M00883)
